Starch and sucrose metabolism in an organism or community that the file does not name
Subsystem of SRR9220717.asm1 (Gibbons-Lab/2021_microbiome_course_data), a genome-scale metabolic model of an organism or community that the file does not name. It holds 13 reactions and 13 genes.
The model file names no subsystems; reactions are grouped by the subsystem or pathway that their identifiers have in BiGG, VMH, KEGG or MetaCyc, so a group may be only a fragment of its pathway.

1. 6PHBG_2
   Cellobiose 6 phosphate C12H21O14P + H2O => D-Glucose 6-phosphate + D-Glucose + 2 H+  (cytosol)
   Genes: k141_141_284 or k141_215_123

2. Beta-fructofuranosidase
   H2O + Alpha,alpha'-Trehalose 6-phosphate <=> D-Fructose + D-Glucose 6-phosphate  (cytosol)
   Genes: k141_112_18

3. Maltose 6  phosphate glucosidase, EC 3.2.1.122
   H2O + Maltose 6'-phosphate <=> D-Glucose 6-phosphate + D-Glucose  (cytosol)
   Genes: k141_112_18 or k141_141_284

4. Beta-glucosidase, EC 3.2.1.21, 3.2.1.74
   Cellobiose + H2O <=> 2 D-Glucose  (cytosol)
   Genes: k141_138_66 or k141_141_84

5. Glycogen synthase  ADPGlc   4 units
   4 ADPglucose => 4 ADP + Glycogen 4 units linear glucan + 4 H+  (cytosol)
   Genes: k141_48_122

6. 1 4 alpha glucan branching enzyme  glyg4n   bglyg4n
   Glycogen 4 units linear glucan => Branching glycogen 4 units  (cytosol)
   Genes: k141_48_119

7. Glycogen phosphorylase  4 units
   Branching glycogen 4 units + 4 Phosphate => 4 D-Glucose 1-phosphate  (cytosol)
   Genes: k141_48_123

8. Glycogen debranching enzyme  bglyg4n   glyg4n
   Branching glycogen 4 units => Glycogen 4 units linear glucan  (cytosol)
   Genes: k141_48_120

9. Glycogen phosphorylase  4 units
   Glycogen 4 units linear glucan + 4 Phosphate => 4 D-Glucose 1-phosphate  (cytosol)
   Genes: k141_48_123

10. Isoamylase
   Branching glycogen 4 units + H2O => Maltotetraose  (cytosol)
   Genes: k141_48_120

11. Alpha glucosidase, EC 3.2.1.20
   H2O + Maltose => 2 D-Glucose  (cytosol)
   Genes: k141_36_34 or k141_41_26

12. MNXR86162
   Maltose + Phosphate => H2O + Maltose 6'-phosphate  (cytosol)
   Genes: k141_195_212

13. PGMT_2
   Beta D Glucose 1 phosphate => D-Glucose 6-phosphate  (cytosol)
   Genes: k141_112_50